Cardiolipin Biosynthesis CL(i-12:0/i-16:0/a-17:0/20:0) (PW541937)

Organism: Mus musculus
Category: Metabolic
Propagated by homology from PW458547

Reactions among these elements
1. Dihydroxyacetone phosphate + NADH => Glycerol 3-phosphate + NAD; catalysed by Glycerol-3-phosphate dehydrogenase [NAD(+)], cytoplasmic (Gpd1)
2. Isododecanoyl-CoA + Glycerol 3-phosphate => Coenzyme A + LysoPA(i-12:0/0:0); catalysed by Glycerol-3-phosphate acyltransferase
3. LysoPA(i-12:0/0:0) + Isohexadecanoyl-CoA => PA(i-12:0/i-16:0) + Coenzyme A; catalysed by 1-Acyl-sn-glycerol-3-phosphate acyltransferase epsilon
4. Cytidine triphosphate + PA(i-12:0/i-16:0) => Pyrophosphate + CDP-DG(i-12:0/i-16:0); catalysed by Phosphatidate cytidylyltransferase 2
5. CDP-DG(i-12:0/i-16:0) + Glycerol 3-phosphate => PGP(i-12:0/i-16:0) + Cytidine monophosphate; catalysed by CDP-diacylglycerol--glycerol-3-phosphate 3-phosphatidyltransferase, mitochondrial

Proteins
Glycerol-3-phosphate dehydrogenase [NAD(+)], cytoplasmic (Gpd1, P13707); Glycerol-3-phosphate dehydrogenase [NAD(+)], cytoplasmic (Gpd1, Q5DTS5); 1-Acyl-sn-glycerol-3-phosphate acyltransferase epsilon (Agpat5, Q9D1E8); 1-acyl-sn-glycerol-3-phosphate acyltransferase epsilon (Agpat5, Q8CGN6); Phosphatidate cytidylyltransferase 2 (Cds2, Q99L43); Phosphatidate cytidylyltransferase 2 (Cds2, Q6NSU1); CDP-diacylglycerol--glycerol-3-phosphate 3-phosphatidyltransferase, mitochondrial (Pgs1, Q8BHF7); CDP-diacylglycerol--glycerol-3-phosphate 3-phosphatidyltransferase, mitochondrial (Pgs1, Q8R4R7); Phosphatidylglycerophosphatase and protein-tyrosine phosphatase 1 (Ptpmt1, Q66GT5); Phosphatidylglycerophosphatase and protein-tyrosine phosphatase 1 (Ptpmt1, Q9D622); Glycerol-3-phosphate acyltransferase; Cardiolipin synthase

Genes in the diagram
Gpam, Crls1

Metabolites
CDP-DG(i-12:0/i-16:0); Coenzyme A; Cytidine monophosphate; Cytidine triphosphate; Dihydroxyacetone phosphate; Glycerol 3-phosphate; Hydrogen Ion; Isododecanoyl-CoA; Isohexadecanoyl-CoA; LysoPA(i-12:0/0:0); NAD; NADH; PA(i-12:0/i-16:0); PG(16:0/16:0); PGP(i-12:0/i-16:0); Phosphate; Pyrophosphate; Water

Description
Cardiolipin (CL) is an important component of the inner mitochondrial membrane where it constitutes about 20% of the total lipid composition. It is essential for the optimal function of numerous enzymes that are involved in mitochondrial energy metabolism (Wikipedia). Cardiolipin biosynthesis occurs mainly in the mitochondria, but there also exists an alternative synthesis route for CDP-diacylglycerol that takes place in the endoplasmic reticulum. This second route may supplement this pathway. All membrane-localized enzymes are coloured dark green in the image. First, dihydroxyacetone phosphate (or glycerone phosphate) from glycolysis is used by the cytosolic enzyme glycerol-3-phosphate dehydrogenase [NAD(+)] to synthesize sn-glycerol 3-phosphate. Second, the mitochondrial outer membrane enzyme glycerol-3-phosphate acyltransferase esterifies an acyl-group to the sn-1 position of sn-glycerol 3-phosphate to form 1-acyl-sn-glycerol 3-phosphate (lysophosphatidic acid or LPA). Third, the enzyme 1-acyl-sn-glycerol-3-phosphate acyltransferase converts LPA into phosphatidic acid (PA or 1,2-diacyl-sn-glycerol 3-phosphate) by esterifying an acyl-group to the sn-2 position of the glycerol backbone. PA is then transferred to the inner mitochondrial membrane to continue cardiolipin synthesis. Fourth, magnesium-dependent phosphatidate cytidylyltransferase catalyzes the conversion of PA into CDP-diacylglycerol. Fifth, CDP-diacylglycerol--glycerol-3-phosphate 3-phosphatidyltransferase synthesizes phosphatidylglycerophosphate (PGP). Sixth, phosphatidylglycerophosphatase and protein-tyrosine phosphatase dephosphorylates PGP to form phosphatidylglycerol (PG). Last, cardiolipin synthase catalyzes the synthesis of cardiolipin by transferring a phosphatidyl group from a second CDP-diacylglycerol to PG. It requires a divalent metal cation cofactor.